Chlorocyclohexane and chlorobenzene degradation - Jeongeupia sp. USM3
KEGG pathway jeu00361
Organism: Jeongeupia sp. USM3 (Prokaryotes > Bacteria > Betaproteobacteria > Jeongeupia)
Projected from a reference pathway through KEGG orthologs, so not all of it need apply to this organism.
Only part of this genome's gene assignments is listed here.
Class: Metabolism > Xenobiotics biodegradation and metabolism

Reactions:
- 2,5-Dichloro-carboxymethylenebut-2-en-4-olide => 2,5-Dichloro-4-oxohex-2-enedioate. 2,5-Dichloro-carboxymethylenebut-2-en-4-olide + H2O <=> 2,5-Dichloro-4-oxohex-2-enedioate (R06835, EC 3.1.1.45). Catalysed by carboxymethylenebutenolidase: BJP62_04065, BJP62_11230.
- Chloroacetic acid => Glycolate. Chloroacetic acid + H2O <=> Glycolate + Hydrochloric acid (R05287, EC 3.8.1.2). Catalysed by 2-haloacid dehalogenase: BJP62_13445.
- cis-2-Chloro-4-carboxymethylenebut-2-en-1,4-olide => 2-Chloromaleylacetate. cis-2-Chloro-4-carboxymethylenebut-2-en-1,4-olide + H2O <=> 2-Chloromaleylacetate (R05511, EC 3.1.1.45). Catalysed by carboxymethylenebutenolidase: BJP62_04065, BJP62_11230.
- trans-4-Carboxymethylenebut-2-en-4-olide => 2-Maleylacetate. trans-4-Carboxymethylenebut-2-en-4-olide + H2O <=> 2-Maleylacetate (R06838, EC 3.1.1.45). Catalysed by carboxymethylenebutenolidase: BJP62_04065, BJP62_11230.
- cis-4-Carboxymethylenebut-2-en-4-olide => 2-Maleylacetate. cis-4-Carboxymethylenebut-2-en-4-olide + H2O <=> 2-Maleylacetate (R03893, EC 3.1.1.45). Catalysed by carboxymethylenebutenolidase: BJP62_04065, BJP62_11230.
- Protoanemonin => cis-Acetylacrylate. Protoanemonin + H2O <=> cis-Acetylacrylate (R05510, EC 3.1.1.45). Catalysed by carboxymethylenebutenolidase: BJP62_04065, BJP62_11230.
- 2,3,5-Trichlorodienelactone => 2,3,5-Trichloromaleylacetate. 2,3,5-Trichlorodienelactone + H2O <=> 2,3,5-Trichloromaleylacetate (R09136, EC 3.1.1.45). Catalysed by carboxymethylenebutenolidase: BJP62_04065, BJP62_11230.
